One subsystem of GFM_TBhypometabat3815_SEED_model (celawson87/reverseEcology), a genome-scale metabolic model of an organism or community that the file does not name: 5 reactions and 5 genes.
The model file names no subsystems; reactions are grouped by the subsystem or pathway that their identifiers have in BiGG, VMH, KEGG or MetaCyc, so a group may be only a fragment of its pathway.

- L-Lysine ⇌ L-beta-Lysine in the cytosol_0. L-Lysine 2,3-aminomutase (EC 5.4.3.2), encoded by kb|g.234910.CDS.461.
- L-beta-Lysine ⇌ (3S,5S)-3,5-Diaminocaproate in the cytosol_0. (3S)-3,6-Diaminohexanoate 5,6-aminomutase (EC 5.4.3.3), encoded by kb|g.234910.CDS.122 or kb|g.234910.CDS.123.
- H+ + L-Lysine → CO2 + Cadaverine in the cytosol_0. L-Lysine carboxy-lyase (EC 4.1.1.18), encoded by kb|g.234910.CDS.147.
- Acetoacetate + Butyryl-CoA ⇌ Butyrate + Acetoacetyl-CoA in the cytosol_0. Butanoyl-CoA:acetoacetate CoA-transferase (EC 2.8.3.9), encoded by kb|g.234910.CDS.2402.
- 2-Oxo-6-aminocaproate → delta1-Piperideine-2-carboxylate + H+ + H2O in the cytosol_0. 6-Amino-2-oxohexanoate cyclation, encoded by unknown gene.

Subsystem: Lysine degradation